Propanoate metabolism in an organism or community that the file does not name
Subsystem of 547043.6.PATRIC.KEGGprot.bhi (csbl/cdifficile_diet_interactions), a genome-scale metabolic model of an organism or community that the file does not name. It holds 4 reactions and 5 genes.
The model file names no subsystems; reactions are grouped by the subsystem or pathway that their identifiers have in BiGG, VMH, KEGG or MetaCyc, so a group may be only a fragment of its pathway.
Identifiers like bpsc:BBPC_0429 are KEGG genes, often of other species, which seem to stand in for this genome's matching genes.

reaction | equation | compartment | EC | gene rule | PMID
Propane-1,2-diol:NAD+ oxidoreductase | 1,2-Propanediol + NAD ⇌ L-Lactaldehyde + NADH + H+ | cytosol | 1.1.1.77 | bpsc:BBPC_0429 | -
2-Hydroxybutyrate:NAD+ oxidoreductase | 2-Hydroxybutyrate + NAD ⇌ NADH + H+ + 2-Oxobutyrate | cytosol | 1.1.1.27 | bka:AH68_07475 or bpsc:BBPC_0011 | -
ATP:propanoate phosphotransferase | Propionate + ATP ⇌ Propionyl phosphate + ADP | cytosol | 2.7.2.1, 2.7.2.15 | bpsc:BBPC_0786 | -
PTAALT-RXN | Phosphate + Propionyl-CoA ⇌ CoA + Propionyl phosphate | cytosol | 2.3.1.-, 2.3.1.222, 2.3.1.8 | bpsc:BBPC_0785 | -

Genes: bpsc:BBPC_0429, bka:AH68_07475, bpsc:BBPC_0011, bpsc:BBPC_0786, bpsc:BBPC_0785